One subsystem of Path2Models BMID000000142138, a genome-scale metabolic model of Francisella tularensis subsp. holarctica F92: 17 reactions and 15 genes.
The model assigns no subsystems; reactions are grouped by the KEGG pathway of their KEGG reaction, so a group may be only a fragment of its pathway. Arrows are two-way because the pipeline did not curate directions.

1. Phsophatidyl-L-serine carboxy-lyase, EC 4.1.1.65
   H(+) + 3-sn-phosphatidyl-L-serine <-> CO(2) + sn-glycero-3-phosphoethanolamine zwitterion  (intracellular)
   Genes: F92_02450

2. sn-Glycero-3-phosphoethanolamine glycerophosphohydrolase, EC 3.1.4.2, 3.1.4.46
   H2O + sn-glycero-3-phosphoethanolamine zwitterion <-> H(+) + ethanolamine + sn-glycerol 3-phosphate(2-)  (intracellular)
   Genes: F92_04570 or F92_08375

3. L-1-phosphatidylethanolamine:L-serine phosphatidyltransferase, EC 2.7.8.29
   ethanolamine + 3-sn-phosphatidyl-L-serine <-> sn-glycero-3-phosphoethanolamine zwitterion + L-serine  (intracellular)
   Genes: F92_02450

4. Phosphatidylethanolamine ethanolaminephosphohydrolase, EC 3.1.4.3
   H2O + sn-glycero-3-phosphoethanolamine zwitterion <-> phosphoethanolamine + 1,2-diacyl-sn-glycerol  (intracellular)
   Genes: F92_00885

5. Phosphatidylcholine cholinephosphohydrolase, EC 3.1.4.3
   H(+) + choline phosphate + 1,2-diacyl-sn-glycerol <-> a 1,2-diacyl-sn-glycero-3-phosphocholine + H2O  (intracellular)
   Genes: F92_00885

6. CDP-diacylglycerol:choline O-phosphatidyltransferase, EC 2.7.8.24
   H(+) + a 1,2-diacyl-sn-glycero-3-phosphocholine + CMP <-> a CDP-diacylglycerol + choline  (intracellular)
   Genes: F92_02975

7. CTP:phosphatidate cytidyltransferase, EC 2.7.7.41
   H(+) + diphosphate(3-) + a CDP-diacylglycerol <-> H(+) + a 1,2-diacylglycerol-3-phosphate + CTP(3-)  (intracellular)
   Genes: F92_01270

8. acyl-CoA:1-acyl-sn-glycerol-3-phosphate 2-O-acyltransferase, EC 2.3.1.51
   a 1,2-diacylglycerol-3-phosphate + CoA <-> 1-acyl-sn-glycerol 3-phosphate + acyl-CoA  (intracellular)
   Genes: F92_00490 or F92_00495

9. acyl-CoA:sn-glycerol-3-phosphate 1-O-acyltransferase, EC 2.3.1.15
   CoA + 1-acyl-sn-glycerol 3-phosphate <-> acyl-CoA + sn-glycerol 3-phosphate(2-)  (intracellular)
   Genes: F92_04620 or F92_06315

10. Phosphatidylglycerol cholinephosphohydrolase, EC 3.1.4.3
   H2O + sn-glycerol 3-phosphate(2-) <-> H(+) + 1,2-diacyl-sn-glycerol + sn-glycerol 3-phosphate(2-)  (intracellular)
   Genes: F92_00885

11. sn-Glycerol-3-phosphate:NAD+ 2-oxidoreductase, EC 1.1.1.261, 1.1.1.8, 1.1.1.94
   H(+) + NADH(2-) + glycerone phosphate <-> sn-glycerol 3-phosphate(2-) + NAD(+)  (intracellular)
   Genes: F92_02015

12. sn-Glycerol-3-phosphate:NADP+ 2-oxidoreductase, EC 1.1.1.261, 1.1.1.94
   H(+) + NADPH + glycerone phosphate <-> NADP(+) + sn-glycerol 3-phosphate(2-)  (intracellular)
   Genes: F92_02015

13. sn-Glycerol-3-phosphate:(acceptor) 2-oxidoreductase, EC 1.1.5.3, 1.1.99.5
   H(+) + sn-glycerol 3-phosphate(2-) + FAD <-> H(+) + FADH2 + glycerone phosphate  (intracellular)
   Genes: F92_09730

14. sn-Glycero-3-phosphocholine glycerophosphohydrolase, EC 3.1.4.2, 3.1.4.46
   H2O + L-alpha-glycerophosphocholine <-> H(+) + sn-glycerol 3-phosphate(2-) + choline  (intracellular)
   Genes: F92_04570 or F92_08375

15. CDP-diacylglycerol:sn-glycerol-3-phosphate 3-phosphatidyltransferase, EC 2.7.8.5
   H(+) + CMP + 3-(3-sn-phosphatidyl)-sn-glycerol 1-phosphate <-> a CDP-diacylglycerol + sn-glycerol 3-phosphate(2-)  (intracellular)
   Genes: F92_01280

16. CDP-diacylglycerol:phosphatidylglycerol 3-phosphatidyltransferase, EC 2.7.8.-, 2.7.8.5
   H(+) + CMP + a cardiolipin <-> a CDP-diacylglycerol + sn-glycerol 3-phosphate(2-)  (intracellular)
   Genes: F92_06655 or F92_06660

17. R07390, EC 2.7.8.-
   alditol + a cardiolipin <-> 2 sn-glycerol 3-phosphate(2-)  (intracellular)
   Genes: F92_06655 or F92_06660

Subsystem: Glycerophospholipid metabolism